AGORA2 Escherichia coli Xuzhou21: Inositol phosphate metabolism
Organism: Escherichia coli Xuzhou21
3 reactions and 1 gene.

1. Myo-Inositol 1-Phosphatase (MI1PP), EC 3.1.3.25
   H2O + 1D-myo-inositol 1-phosphate(2-) → myo-inositol + phosphate  (cytosol)
   Genes: CDCO157_RS17135

2. Myo-Inositol 3-Phosphatase (MI3PP), EC 3.1.3.25
   H2O + 1D-myo-inositol 3-phosphate(2-) → myo-inositol + phosphate  (cytosol)
   Genes: CDCO157_RS17135

3. Myo-Inositol 4-Phosphatase (MI4PP), EC 3.1.3.25
   H2O + 1D-myo-inositol 4-phosphate(2-) → myo-inositol + phosphate  (cytosol)
   Genes: CDCO157_RS17135